Chlorocyclohexane and chlorobenzene degradation in Cutibacterium avidum
Subsystem of 33010.11 (emmamglass/PATHGENN), a genome-scale metabolic model of Cutibacterium avidum. It holds 5 reactions and 1 gene.
The model file names no subsystems; reactions are grouped by the subsystem or pathway that their identifiers have in BiGG, VMH, KEGG or MetaCyc, so a group may be only a fragment of its pathway.
Gene identifiers with a prefix, such as llu:AKJ09_01258, appear to be sequence matches in KEGG and can belong to other species.

1. 4-carboxymethylenebut-2-en-4-olide lactonohydrolase, EC 3.1.1.45
   trans-4-Carboxymethylenebut-2-en-4-olide + H2O ⇌ Maleylacetate + H+  (cytosol)
   Genes: llu:AKJ09_01258

2. 4-Carboxymethylenebut-2-en-4-olide lactonohydrolase, EC 3.1.1.45
   4-Carboxymethylenebut-2-en-4-olide + H2O ⇌ H+ + Maleylacetate  (cytosol)
   Genes: llu:AKJ09_01258

3. 4-carboxymethylenebut-2-en-4-olide lactonohydrolase, EC 3.1.1.45
   2,5-Dichloro-carboxymethylenebut-2-en-4-olide + H2O → 2,5-Dichloro-4-oxohex-2-enedioate + H+  (cytosol)
   Genes: llu:AKJ09_01258

4. 2,3,5-trichlorodienelactone lactonohydrolase, EC 3.1.1.45
   2,3,5-Trichlorodienelactone + H2O → 2,3,5-Trichloromaleylacetate + H+  (cytosol)
   Genes: llu:AKJ09_01258

5. Protoanemonin lactonohydrolase, EC 3.1.1.45
   Protoanemonin + H2O ⇌ cis-Acetylacrylate + H+  (cytosol)
   Genes: llu:AKJ09_01258